Cardiolipin Biosynthesis CL(i-12:0/i-12:0/a-21:0/i-12:0)[rac] (SMP0376206)

Organism: Homo sapiens
Category: Metabolite Pathway / Metabolic

Description:
Cardiolipin (CL) is an important component of the inner mitochondrial membrane where it constitutes about 20% of the total lipid composition. It is essential for the optimal function of numerous enzymes that are involved in mitochondrial energy metabolism (Wikipedia). Cardiolipin biosynthesis occurs mainly in the mitochondria, but there also exists an alternative synthesis route for CDP-diacylglycerol that takes place in the endoplasmic reticulum. This second route may supplement this pathway. All membrane-localized enzymes are coloured dark green in the image. First, dihydroxyacetone phosphate (or glycerone phosphate) from glycolysis is used by the cytosolic enzyme glycerol-3-phosphate dehydrogenase [NAD(+)] to synthesize sn-glycerol 3-phosphate. Second, the mitochondrial outer membrane enzyme glycerol-3-phosphate acyltransferase esterifies an acyl-group to the sn-1 position of sn-glycerol 3-phosphate to form 1-acyl-sn-glycerol 3-phosphate (lysophosphatidic acid or LPA). Third, the enzyme 1-acyl-sn-glycerol-3-phosphate acyltransferase converts LPA into phosphatidic acid (PA or 1,2-diacyl-sn-glycerol 3-phosphate) by esterifying an acyl-group to the sn-2 position of the glycerol backbone. PA is then transferred to the inner mitochondrial membrane to continue cardiolipin synthesis. Fourth, magnesium-dependent phosphatidate cytidylyltransferase catalyzes the conversion of PA into CDP-diacylglycerol. Fifth, CDP-diacylglycerol--glycerol-3-phosphate 3-phosphatidyltransferase synthesizes phosphatidylglycerophosphate (PGP). Sixth, phosphatidylglycerophosphatase and protein-tyrosine phosphatase dephosphorylates PGP to form phosphatidylglycerol (PG). Last, cardiolipin synthase catalyzes the synthesis of cardiolipin by transferring a phosphatidyl group from a second CDP-diacylglycerol to PG. It requires a divalent metal cation cofactor.

Reactions among these elements:
1. Dihydroxyacetone phosphate + NADH => Glycerol 3-phosphate + NAD; enzyme: Glycerol-3-phosphate dehydrogenase [NAD(+)], cytoplasmic (GPD1)
2. Isododecanoyl-CoA + Glycerol 3-phosphate => Coenzyme A + LysoPA(i-12:0/0:0); enzyme: Glycerol-3-phosphate acyltransferase (GPAM)
3. LysoPA(i-12:0/0:0) + Isododecanoyl-CoA => PA(i-12:0/i-12:0) + Coenzyme A; enzyme: 1-Acyl-sn-glycerol-3-phosphate acyltransferase epsilon (AGPAT5)
4. Cytidine triphosphate + PA(i-12:0/i-12:0) => Pyrophosphate + CDP-DG(i-12:0/i-12:0); enzyme: Phosphatidate cytidylyltransferase 2 (CDS2)
5. CDP-DG(i-12:0/i-12:0) + Glycerol 3-phosphate => PGP(i-12:0/i-12:0) + Cytidine monophosphate; enzyme: CDP-diacylglycerol--glycerol-3-phosphate 3-phosphatidyltransferase, mitochondrial (PGS1)

Proteins:
Glycerol-3-phosphate dehydrogenase [NAD(+)], cytoplasmic (GPD1, P21695); 1-Acyl-sn-glycerol-3-phosphate acyltransferase epsilon (AGPAT5, Q9NUQ2); Phosphatidate cytidylyltransferase 2 (CDS2, O95674); CDP-diacylglycerol--glycerol-3-phosphate 3-phosphatidyltransferase, mitochondrial (PGS1, Q32NB8); Phosphatidylglycerophosphatase and protein-tyrosine phosphatase 1 (PTPMT1, Q8WUK0); Cardiolipin synthase (CRLS1, Q9UJA2); Glycerol-3-phosphate acyltransferase

Genes in the diagram:
GPAM

Metabolites:
CDP-DG(a-21:0/i-12:0); CDP-DG(i-12:0/i-12:0); Coenzyme A; Cytidine monophosphate; Cytidine triphosphate; Dihydroxyacetone phosphate; Glycerol 3-phosphate; Hydrogen Ion; Isododecanoyl-CoA; LysoPA(i-12:0/0:0); NAD; NADH; PA(i-12:0/i-12:0); PG(16:0/16:0); PGP(i-12:0/i-12:0); Phosphate; Pyrophosphate; Water

References:
PMID 16678169, PMID 21173190, PMID 22409430, PMID 16460752, PMID 24549054, PMID 7772607, PMID 14702039, PMID 17974005